Reduced_model_CF_ZeLa_P8_Bio148 (LewisLabUCSD/iCHO3K): TRANSPORT, MITOCHONDRIAL (part 1 of 2)
Organism: an organism or community that the file does not name
283 reactions and 64 genes.

1. 3-methyl-2-oxobutanoate mitochondrial transport via proton symport (3MOBt2im)
   H+ [cytosol] + 3-methyl-2-oxobutanoate [cytosol] ⇌ H+ [mitochondrion] + 3-methyl-2-oxobutanoate [mitochondrion]

2. 3-Methyl-2-oxopentanoate mitochondrial transport via proton symport (3MOPt2im)
   H+ [cytosol] + (s)-3-methyl-2-oxopentanoate [cytosol] ⇌ H+ [mitochondrion] + (s)-3-methyl-2-oxopentanoate [mitochondrion]

3. 4-methyl-2-oxopentanoate mitochondrial transport via proton symport (4MOPt2im)
   H+ [cytosol] + 4-methyl-2-oxopentanoate [cytosol] ⇌ H+ [mitochondrion] + 4-methyl-2-oxopentanoate [mitochondrion]

4. Transport of 5, 8, 11, 14, 17-Eicosapentenoic Acid, Mitochondrial (5EIPENCtm)
   H+ [cytosol] + 5,8,11,14,17-eicosapentenoic acid [mitochondrion] → H+ [mitochondrion] + 5,8,11,14,17-eicosapentenoic acid [cytosol]
   Genes: Ucp1

5. Acetoacetate mitochondrial transport via H+ symport (ACACt2m)
   H+ [cytosol] + acetoacetate [cytosol] ⇌ H+ [mitochondrion] + acetoacetate [mitochondrion]
   Genes: Slc16a1

6. acetaldehyde mitochondrial diffusion (ACALDtm)
   acetaldehyde [mitochondrion] ⇌ acetaldehyde [cytosol]

7. acetone mitochondrial transport via proton symport (ACETONEt2m)
   H+ [cytosol] + Acetone [cytosol] ⇌ H+ [mitochondrion] + Acetone [mitochondrion]
   Genes: Slc16a1

8. O-acetylcarnintine transport into mitochondria via diffusion (ACRNtm)
   o acetylcarnitine c9h17no4 [cytosol] → o acetylcarnitine c9h17no4 [mitochondrion]
   Genes: Slc25a20

9. Mitochondrial Carrier (Mc) Tcdb:2.A.29.8.3 (r2433)
   o acetylcarnitine c9h17no4 [cytosol] + l-carnitine [mitochondrion] ⇌ o acetylcarnitine c9h17no4 [mitochondrion] + l-carnitine [cytosol]
   Genes: Slc25a20

10. HMR 2603 (HMR_2603)
   l-carnitine [cytosol] + Lauroylcarnitine [mitochondrion] ⇌ l-carnitine [mitochondrion] + Lauroylcarnitine [cytosol]
   Genes: Slc25a20

11. L-carnitine transport out of mitochondria via diffusion (CRNtim)
   l-carnitine [mitochondrion] → l-carnitine [cytosol]
   Genes: Slc25a20

12. HMR_2606
   l-carnitine [cytosol] + tridecanoylcarnitine [mitochondrion] ⇌ l-carnitine [mitochondrion] + tridecanoylcarnitine [cytosol]
   Genes: Slc25a20

13. Carnitine O-Acetyltransferase (HMR_2604)
   CoA + Lauroylcarnitine ⇌ l-carnitine + dodecanoyl-coa (n-c12:0coa)  (mitochondrion)
   Genes: Crat or Cpt2

14. Carnitine O-Acetyltransferase (HMR_2607)
   CoA + tridecanoylcarnitine ⇌ l-carnitine + tridecanoyl coenzyme a  (mitochondrion)
   Genes: Crat or Cpt2

15. HMR 2609 (HMR_2609)
   l-carnitine [cytosol] + tetradecanoylcarnitine [mitochondrion] ⇌ l-carnitine [mitochondrion] + tetradecanoylcarnitine [cytosol]
   Genes: Slc25a20

16. Carnitine O-Acetyltransferase (HMR_2613)
   2 H+ + l-carnitine + 9e-tetradecenoyl coenzyme a ⇌ CoA + tetradecanoylcarnitine  (mitochondrion)
   Genes: Crat or Cpt2

17. HMR_2616
   l-carnitine [cytosol] + tetradecenoylcarnitine(7) [mitochondrion] ⇌ l-carnitine [mitochondrion] + tetradecenoylcarnitine(7) [cytosol]
   Genes: Slc25a20

18. Carnitine O-Acetyltransferase (HMR_2618)
   l-carnitine + cis-7-tetradecenoyl-CoA ⇌ CoA + tetradecenoylcarnitine(7)  (mitochondrion)
   Genes: Crat or Cpt2

19. HMR 2621 (HMR_2621)
   l-carnitine [cytosol] + tetradecenoylcarnitine(9) [mitochondrion] ⇌ l-carnitine [mitochondrion] + tetradecenoylcarnitine(9) [cytosol]
   Genes: Slc25a20

20. Carnitine O-Acetyltransferase (HMR_2622)
   l-carnitine + (5Z)-tetradecenoyl-CoA(4-) ⇌ CoA + tetradecenoylcarnitine(9)  (mitochondrion)
   Genes: Crat or Cpt2

21. HMR 2624 (HMR_2624)
   l-carnitine [cytosol] + pendtadenoyl carnitine [mitochondrion] ⇌ l-carnitine [mitochondrion] + pendtadenoyl carnitine [cytosol]
   Genes: Slc25a20

22. HMR 2634 (HMR_2634)
   l-carnitine [cytosol] + trans-hexadec-2-enoyl carnitine [mitochondrion] ⇌ l-carnitine [mitochondrion] + trans-hexadec-2-enoyl carnitine [cytosol]
   Genes: Slc25a20

23. Carnitine O-Acetyltransferase (HMR_2635)
   l-carnitine + 7z-hexadecenoyl coenzyme a ⇌ CoA + trans-hexadec-2-enoyl carnitine  (mitochondrion)
   Genes: Crat or Cpt2

24. HMR 2644 (HMR_2644)
   l-carnitine [cytosol] + heptadecanoyl carnitine [mitochondrion] ⇌ l-carnitine [mitochondrion] + heptadecanoyl carnitine [cytosol]
   Genes: Slc25a20

25. HMR_2655
   l-carnitine [cytosol] + stearoylcarnitine [mitochondrion] ⇌ l-carnitine [mitochondrion] + stearoylcarnitine [cytosol]
   Genes: Slc25a20

26. Carnitine O-Acetyltransferase (HMR_2659)
   l-carnitine + 13z-octadecenoyl coenzyme a ⇌ CoA + octadecenoyl carnitine  (mitochondrion)
   Genes: Crat or Cpt2

27. Mitochondrial Carrier (Mc) Tcdb:2.A.29.8.3 (r2436)
   l-carnitine [mitochondrion] + octadecenoyl carnitine [cytosol] ⇌ l-carnitine [cytosol] + octadecenoyl carnitine [mitochondrion]
   Genes: Slc25a20

28. HMR 2661 (HMR_2661)
   l-carnitine [cytosol] + Vaccenyl carnitine [mitochondrion] ⇌ l-carnitine [mitochondrion] + Vaccenyl carnitine [cytosol]
   Genes: Slc25a20

29. Carnitine O-Acetyltransferase (HMR_2662)
   CoA + Vaccenyl carnitine ⇌ l-carnitine + cis-vaccenoyl CoA  (mitochondrion)
   Genes: Crat or Cpt2

30. HMR 2667 (HMR_2667)
   l-carnitine [mitochondrion] + elaidic carnitine [cytosol] ⇌ l-carnitine [cytosol] + elaidic carnitine [mitochondrion]
   Genes: Slc25a20

31. HMR 2670 (HMR_2670)
   l-carnitine [cytosol] + octadecenoylcarnitine(11) [mitochondrion] ⇌ l-carnitine [mitochondrion] + octadecenoylcarnitine(11) [cytosol]
   Genes: Slc25a20

32. Carnitine O-Acetyltransferase (HMR_2668)
   l-carnitine + 9e-octadecenoic acid ⇌ CoA + elaidic carnitine  (mitochondrion)
   Genes: Crat or Cpt2

33. Carnitine O-Acetyltransferase (HMR_2671)
   l-carnitine + (7Z)-octadecenoyl-CoA ⇌ CoA + octadecenoylcarnitine(11)  (mitochondrion)
   Genes: Crat or Cpt2

34. HMR 2673 (HMR_2673)
   l-carnitine [mitochondrion] + linoelaidyl carnitine [cytosol] ⇌ l-carnitine [cytosol] + linoelaidyl carnitine [mitochondrion]
   Genes: Slc25a20

35. HMR 2676 (HMR_2676)
   l-carnitine [cytosol] + nonadecanoylcarnitine [mitochondrion] ⇌ l-carnitine [mitochondrion] + nonadecanoylcarnitine [cytosol]
   Genes: Slc25a20

36. Carnitine O-Acetyltransferase (HMR_2677)
   CoA + nonadecanoylcarnitine ⇌ l-carnitine + nonadecanoyl coenzyme a  (mitochondrion)
   Genes: Crat or Cpt2

37. HMR 2679 (HMR_2679)
   l-carnitine [cytosol] + arachidyl carnitine [mitochondrion] ⇌ l-carnitine [mitochondrion] + arachidyl carnitine [cytosol]
   Genes: Slc25a20

38. HMR 2682 (HMR_2682)
   l-carnitine [cytosol] + eicosenoylcarnitine(7) [mitochondrion] ⇌ l-carnitine [mitochondrion] + eicosenoylcarnitine(7) [cytosol]
   Genes: Slc25a20

39. Carnitine O-Acetyltransferase (HMR_2683)
   l-carnitine + 13z-eicosenoyl coenzyme a ⇌ CoA + eicosenoylcarnitine(7)  (mitochondrion)
   Genes: Crat or Cpt2

40. HMR 2685 (HMR_2685)
   l-carnitine [cytosol] + eicosenoylcarnitine(9) [mitochondrion] ⇌ l-carnitine [mitochondrion] + eicosenoylcarnitine(9) [cytosol]
   Genes: Slc25a20

41. Carnitine O-Acetyltransferase (HMR_2686)
   l-carnitine + 11z-eicosenoyl coenzyme a ⇌ CoA + eicosenoylcarnitine(9)  (mitochondrion)
   Genes: Crat or Cpt2

42. HMR 2688 (HMR_2688)
   l-carnitine [cytosol] + eicosenoylcarnitine(11) [mitochondrion] ⇌ l-carnitine [mitochondrion] + eicosenoylcarnitine(11) [cytosol]
   Genes: Slc25a20

43. Carnitine O-Acetyltransferase (HMR_2689)
   l-carnitine + 9z-eicosenoyl coenzyme a ⇌ CoA + eicosenoylcarnitine(11)  (mitochondrion)
   Genes: Crat or Cpt2

44. HMR 2691 (HMR_2691)
   l-carnitine [mitochondrion] + 8z,11z-eicosadienoylcarnitine [cytosol] ⇌ l-carnitine [cytosol] + 8z,11z-eicosadienoylcarnitine [mitochondrion]
   Genes: Slc25a20

45. Carnitine O-Acetyltransferase (HMR_2692)
   l-carnitine + 8z,11z-eicosadienoyl coenzyme a ⇌ CoA + 8z,11z-eicosadienoylcarnitine  (mitochondrion)
   Genes: Crat or Cpt2

46. HMR 2695 (HMR_2695)
   l-carnitine [mitochondrion] + 5z,8z,11z-eicosatrienoylcarnitine [cytosol] ⇌ l-carnitine [cytosol] + 5z,8z,11z-eicosatrienoylcarnitine [mitochondrion]
   Genes: Slc25a20

47. Carnitine O-Acetyltransferase (HMR_2697)
   l-carnitine + 5z,8z,11z-eicosatrienoyl coenzyme a ⇌ CoA + 5z,8z,11z-eicosatrienoylcarnitine  (mitochondrion)
   Genes: Crat or Cpt2

48. HMR 2700 (HMR_2700)
   l-carnitine [cytosol] + heneicosanoylcarnitine [mitochondrion] ⇌ l-carnitine [mitochondrion] + heneicosanoylcarnitine [cytosol]
   Genes: Slc25a20

49. Carnitine O-Acetyltransferase (HMR_2701)
   CoA + heneicosanoylcarnitine ⇌ l-carnitine + heneicosanoyl coenzyme a  (mitochondrion)
   Genes: Crat or Cpt2

50. HMR 2703 (HMR_2703)
   l-carnitine [cytosol] + docosanoylcarnitine [mitochondrion] ⇌ l-carnitine [mitochondrion] + docosanoylcarnitine [cytosol]
   Genes: Slc25a20

51. Carnitine O-Acetyltransferase (HMR_2704)
   CoA + docosanoylcarnitine ⇌ l-carnitine + docosanoyl coenzyme a  (mitochondrion)
   Genes: Crat or Cpt2

52. HMR 2706 (HMR_2706)
   l-carnitine [cytosol] + docosenoylcarnitine [mitochondrion] ⇌ l-carnitine [mitochondrion] + docosenoylcarnitine [cytosol]
   Genes: Slc25a20

53. Carnitine O-Acetyltransferase (HMR_2707)
   l-carnitine + Docosenoyl-CoA ⇌ CoA + docosenoylcarnitine  (mitochondrion)
   Genes: Crat or Cpt2

54. HMR 2709 (HMR_2709)
   l-carnitine [cytosol] + docosenoylcarnitine(11) [mitochondrion] ⇌ l-carnitine [mitochondrion] + docosenoylcarnitine(11) [cytosol]
   Genes: Slc25a20

55. Carnitine O-Acetyltransferase (HMR_2710)
   l-carnitine + 11z-docosenoyl coenzyme a ⇌ CoA + docosenoylcarnitine(11)  (mitochondrion)
   Genes: Crat or Cpt2

56. HMR 2712 (HMR_2712)
   l-carnitine [cytosol] + octadecatrienoylcarnitine [mitochondrion] ⇌ l-carnitine [mitochondrion] + octadecatrienoylcarnitine [cytosol]
   Genes: Slc25a20

57. Carnitine O-Acetyltransferase (HMR_2713)
   CoA + octadecatrienoylcarnitine ⇌ l-carnitine + (9Z,12Z,15Z-Octadecatrienoyl) coenzyme A  (mitochondrion)
   Genes: Crat or Cpt2

58. HMR 2715 (HMR_2715)
   l-carnitine [mitochondrion] + stearidonyl carnitine [cytosol] ⇌ l-carnitine [cytosol] + stearidonyl carnitine [mitochondrion]
   Genes: Slc25a20

59. HMR 2718 (HMR_2718)
   l-carnitine [mitochondrion] + eicosatetranoyl carnitine [cytosol] ⇌ l-carnitine [cytosol] + eicosatetranoyl carnitine [mitochondrion]
   Genes: Slc25a20

60. HMR 2722 (HMR_2722)
   l-carnitine [mitochondrion] + O-timnodonyl-L-carnitine [cytosol] ⇌ l-carnitine [cytosol] + O-timnodonyl-L-carnitine [mitochondrion]
   Genes: Slc25a20

61. HMR 2727 (HMR_2727)
   l-carnitine [mitochondrion] + clupanodonyl carnitine [cytosol] ⇌ l-carnitine [cytosol] + clupanodonyl carnitine [mitochondrion]
   Genes: Slc25a20

62. HMR 2731 (HMR_2731)
   l-carnitine [cytosol] + cervonyl carnitine [mitochondrion] ⇌ l-carnitine [mitochondrion] + cervonyl carnitine [cytosol]
   Genes: Slc25a20

63. HMR 2734 (HMR_2734)
   l-carnitine [mitochondrion] + 11z,14z,17z-eicosatrienoylcarnitine [cytosol] ⇌ l-carnitine [cytosol] + 11z,14z,17z-eicosatrienoylcarnitine [mitochondrion]
   Genes: Slc25a20

64. Carnitine O-Acetyltransferase (HMR_2735)
   l-carnitine + 11z,14z,17z-eicosatrienoyl coenzyme a ⇌ CoA + 11z,14z,17z-eicosatrienoylcarnitine  (mitochondrion)
   Genes: Crat or Cpt2

65. HMR 2737 (HMR_2737)
   l-carnitine [mitochondrion] + 13z,16z,19z-docosatrienoylcarnitine [cytosol] ⇌ l-carnitine [cytosol] + 13z,16z,19z-docosatrienoylcarnitine [mitochondrion]
   Genes: Slc25a20

66. Carnitine O-Acetyltransferase (HMR_2738)
   l-carnitine + 13z,16z,19z-docosatrienoyl coenzyme a ⇌ CoA + 13z,16z,19z-docosatrienoylcarnitine  (mitochondrion)
   Genes: Crat or Cpt2

67. HMR 2740 (HMR_2740)
   l-carnitine [mitochondrion] + 10z,13z,16z,19z-docosatetraenoylcarnitine [cytosol] ⇌ l-carnitine [cytosol] + 10z,13z,16z,19z-docosatetraenoylcarnitine [mitochondrion]
   Genes: Slc25a20

68. Carnitine O-Acetyltransferase (HMR_2741)
   l-carnitine + 10z,13z,16z,19z-docosatetraenoyl coenzyme a ⇌ CoA + 10z,13z,16z,19z-docosatetraenoylcarnitine  (mitochondrion)
   Genes: Crat or Cpt2

69. HMR_2744
   l-carnitine [cytosol] + linoleyl carnitine [mitochondrion] ⇌ l-carnitine [mitochondrion] + linoleyl carnitine [cytosol]
   Genes: Slc25a20

70. HMR_2748
   l-carnitine [cytosol] + gamma-linolenyl carnitine [mitochondrion] ⇌ l-carnitine [mitochondrion] + gamma-linolenyl carnitine [cytosol]
   Genes: Slc25a20

71. HMR 2753 (HMR_2753)
   l-carnitine [cytosol] + O-dihomo-gamma-linolenyl-L-carnitine [mitochondrion] ⇌ l-carnitine [mitochondrion] + O-dihomo-gamma-linolenyl-L-carnitine [cytosol]
   Genes: Slc25a20

72. HMR 2757 (HMR_2757)
   l-carnitine [cytosol] + c20:4 carnitine [mitochondrion] ⇌ l-carnitine [mitochondrion] + c20:4 carnitine [cytosol]
   Genes: Slc25a20

73. HMR 2760 (HMR_2760)
   l-carnitine [cytosol] + Docosa-4,7,10,13,16-pentaenoyl carnitine [mitochondrion] ⇌ l-carnitine [mitochondrion] + Docosa-4,7,10,13,16-pentaenoyl carnitine [cytosol]
   Genes: Slc25a20

74. HMR 2775 (HMR_2775)
   l-carnitine [mitochondrion] + 10z,13z,16z-docosatrienoylcarnitine [cytosol] ⇌ l-carnitine [cytosol] + 10z,13z,16z-docosatrienoylcarnitine [mitochondrion]
   Genes: Slc25a20

75. Carnitine O-Acetyltransferase (HMR_2776)
   l-carnitine + 10z,13z,16z-docosatrienoyl coenzyme a ⇌ CoA + 10z,13z,16z-docosatrienoylcarnitine  (mitochondrion)
   Genes: Crat or Cpt2

76. carnitine/acyl carnitine translocase, peroxisome (r1008)
   l-carnitine [cytosol] + c20:4 carnitine [peroxisome] → l-carnitine [peroxisome] + c20:4 carnitine [cytosol]

77. Mitochondrial Carrier (Mc) Tcdb:2.A.29.8.3 (r2434)
   l-carnitine [mitochondrion] + octanoyl carnitine [cytosol] ⇌ l-carnitine [cytosol] + octanoyl carnitine [mitochondrion]
   Genes: Slc25a20

78. Mitochondrial Carrier (Mc) Tcdb:2.A.29.8.3 (r2435)
   l-carnitine [mitochondrion] + L-Palmitoylcarnitine [cytosol] ⇌ l-carnitine [cytosol] + L-Palmitoylcarnitine [mitochondrion]
   Genes: Slc25a20

79. Mitochondrial Carrier (Mc) Tcdb:2.A.29.8.3 (r2437)
   l-carnitine [mitochondrion] + propionyl-carnitine [cytosol] ⇌ l-carnitine [cytosol] + propionyl-carnitine [mitochondrion]
   Genes: Slc25a20

80. Mitochondrial Carrier (Mc) Tcdb:2.A.29.8.3 (r2438)
   butyryl carnitine [cytosol] + l-carnitine [mitochondrion] ⇌ l-carnitine [cytosol] + butyryl carnitine [mitochondrion]
   Genes: Slc25a20

81. acetate mitochondrial transport via proton symport (ACt2m)
   H+ [cytosol] + acetate [cytosol] ⇌ H+ [mitochondrion] + acetate [mitochondrion]
   Genes: Slc16a1

82. adenosine facilated transport in mitochondria (ADNtm)
   adenosine [cytosol] ⇌ adenosine [mitochondrion]
   Genes: LOC100754792

83. diffusion of S-Adenosyl-L-homocysteine (AHCYStd)
   s-adenosyl-l-homocysteine [mitochondrion] ⇌ s-adenosyl-l-homocysteine [cytosol]

84. S-Adenosyl-L-methionine reversible transport, mitochondrial (AMETt2m)
   s-adenosyl-l-methionine [cytosol] + s-adenosyl-l-homocysteine [mitochondrion] ⇌ s-adenosyl-l-homocysteine [cytosol] + s-adenosyl-l-methionine [mitochondrion]
   Genes: Slc25a26

85. diffusion of S-Adenosyl-L-methionine (AMETtd)
   s-adenosyl-l-methionine [cytosol] ⇌ s-adenosyl-l-methionine [mitochondrion]
   Genes: Slc25a26

86. L-asparagine transport, mitochondrial (ASNtm)
   l-asparagine [cytosol] → l-asparagine [mitochondrion]

87. ADP/ATP transporter, mitochondrial (ATPtm), EC 2.7.4.6
   adp c10h12n5o10p2 [cytosol] + atp c10h12n5o13p3 [mitochondrion] → atp c10h12n5o13p3 [cytosol] + adp c10h12n5o10p2 [mitochondrion]
   Genes: Slc25a31 or Slc25a5 or Slc25a4 or Slc25a42 or LOC100761654

88. (R)-3-Hydroxybutanoate mitochondrial transport via H+ symport (BHBtm)
   H+ [cytosol] + (r)-3-hydroxybutanoate [cytosol] ⇌ H+ [mitochondrion] + (r)-3-hydroxybutanoate [mitochondrion]

89. BiGGEx08
   nicotinamide [mitochondrion] ⇌ nicotinamide [extracellular space]
   Genes: Abcc4 or Abcc5

90. Butyrate mitochondrial transport via proton symport, reversible (BUTt2m)
   H+ [cytosol] + butyrate (n-c4:0) [cytosol] ⇌ H+ [mitochondrion] + butyrate (n-c4:0) [mitochondrion]
   Genes: Slc16a1

91. choline transport via diffusion (cytosol to mitochondria) (CHLtm)
   H+ [mitochondrion] + choline c5h14no [cytosol] ⇌ H+ [cytosol] + choline c5h14no [mitochondrion]
   Genes: Slc44a1

92. cholesterol intracellular transport (CHSTEROLt1)
   chsterol c [lysosome] ⇌ chsterol c [mitochondrion]
   Genes: Stard3

93. cholesterol intracellular transport (CHSTEROLt2)
   chsterol c [endoplasmic reticulum] ⇌ chsterol c [mitochondrion]
   Genes: Stard3

94. cholesterol intracellular transport (CHSTEROLt3)
   chsterol c [cytosol] ⇌ chsterol c [mitochondrion]
   Genes: Stard3

95. CTP diffusion in mitochondrion (CTPtm)
   ctp c9h12n3o14p3 [cytosol] ⇌ ctp c9h12n3o14p3 [mitochondrion]
   Genes: Slc25a36

96. cytidine facilated transport in mitochondria (CYTDtm)
   cytidine [cytosol] ⇌ cytidine [mitochondrion]
   Genes: LOC100754792

97. diacylglycerol mitochondrion transport (DAG_Hstem)
   Diacylglycerol [cytosol] → Diacylglycerol [mitochondrion]
   Genes: LOC100765800 or LOC100766093

98. deoxycytidine facilated transport in mitochondria (DCYTtm)
   deoxycytidine [cytosol] ⇌ deoxycytidine [mitochondrion]
   Genes: LOC100754792

99. lipid, flip-flop intracellular transport (DECDPtm)
   all trans decaprenyl diphosphate [cytosol] ⇌ all trans decaprenyl diphosphate [mitochondrion]

100. deoyguanosine transport in mitochondria (DGSNtm)
   deoxyguanosine [cytosol] ⇌ deoxyguanosine [mitochondrion]

101. D-lactate transport, mitochondrial (D_LACtm)
   H+ [cytosol] + (r)-lactate [cytosol] ⇌ H+ [mitochondrion] + (r)-lactate [mitochondrion]
   Genes: Slc16a1

102. dATP transport via ADP antiport (DNDPt1m)
   adp c10h12n5o10p2 [mitochondrion] + datp c10h12n5o12p3 [cytosol] → adp c10h12n5o10p2 [cytosol] + datp c10h12n5o12p3 [mitochondrion]
   Genes: Slc25a19

103. dATP transport via ATP antiport (DNDPt2m)
   atp c10h12n5o13p3 [mitochondrion] + datp c10h12n5o12p3 [cytosol] → atp c10h12n5o13p3 [cytosol] + datp c10h12n5o12p3 [mitochondrion]
   Genes: Slc25a19

104. dUTP transport via ADP antiport (DNDPt42m)
   adp c10h12n5o10p2 [mitochondrion] + dutp c9h11n2o14p3 [cytosol] → adp c10h12n5o10p2 [cytosol] + dutp c9h11n2o14p3 [mitochondrion]
   Genes: Slc25a19

105. dUTP transport via ATP antiport (DNDPt43m)
   atp c10h12n5o13p3 [mitochondrion] + dutp c9h11n2o14p3 [cytosol] → atp c10h12n5o13p3 [cytosol] + dutp c9h11n2o14p3 [mitochondrion]
   Genes: Slc25a19

106. dTTP transport via ATP antiport (DNDPt44m)
   atp c10h12n5o13p3 [mitochondrion] + dttp c10h13n2o14p3 [cytosol] → atp c10h12n5o13p3 [cytosol] + dttp c10h13n2o14p3 [mitochondrion]
   Genes: Slc25a19

107. dTTP transport via ADP antiport (DNDPt45m)
   adp c10h12n5o10p2 [mitochondrion] + dttp c10h13n2o14p3 [cytosol] → adp c10h12n5o10p2 [cytosol] + dttp c10h13n2o14p3 [mitochondrion]
   Genes: Slc25a19

108. dCTP transport via ADP antiport (DNDPt55m)
   adp c10h12n5o10p2 [mitochondrion] + dctp c9h12n3o13p3 [cytosol] → adp c10h12n5o10p2 [cytosol] + dctp c9h12n3o13p3 [mitochondrion]
   Genes: Slc25a19

109. dCTP transport via ATP antiport (DNDPt56m)
   atp c10h12n5o13p3 [mitochondrion] + dctp c9h12n3o13p3 [cytosol] → atp c10h12n5o13p3 [cytosol] + dctp c9h12n3o13p3 [mitochondrion]
   Genes: Slc25a19

110. dGTP transport via ATP antiport (DNDPt57m)
   atp c10h12n5o13p3 [mitochondrion] + dgtp c10h12n5o13p3 [cytosol] → atp c10h12n5o13p3 [cytosol] + dgtp c10h12n5o13p3 [mitochondrion]
   Genes: Slc25a19

111. dGTP transport via ADP antiport (DNDPt58m)
   adp c10h12n5o10p2 [mitochondrion] + dgtp c10h12n5o13p3 [cytosol] → adp c10h12n5o10p2 [cytosol] + dgtp c10h12n5o13p3 [mitochondrion]
   Genes: Slc25a19

112. iron (II) transport (FE2tm)
   H+ [cytosol] + iron (fe2+) [cytosol] → H+ [mitochondrion] + iron (fe2+) [mitochondrion]
   Genes: Slc25a37 or Slc25a28

113. formate mitochondrial transport (FORt2m)
   formate [mitochondrion] ⇌ formate [cytosol]

114. Fumarate:sulfite antiport, mitochondrial (FUMSO3tm)
   fumarate [cytosol] + sulfite [mitochondrion] ⇌ sulfite [cytosol] + fumarate [mitochondrion]
   Genes: Slc25a10

115. Fumarate:sulfate antiport, mitochondrial (FUMSO4tm)
   fumarate [cytosol] + sulfate [mitochondrion] ⇌ sulfate [cytosol] + fumarate [mitochondrion]
   Genes: Slc25a10

116. fumarate transport, mitochondrial (FUMtm)
   fumarate [cytosol] + phosphate [mitochondrion] ⇌ phosphate [cytosol] + fumarate [mitochondrion]
   Genes: Slc25a10

117. Fumarate:thiosulfate antiport, mitochondrial (FUMTSULtm)
   fumarate [cytosol] + thiosulfate [mitochondrion] ⇌ fumarate [mitochondrion] + thiosulfate [cytosol]
   Genes: Slc25a10

118. Dicarboxylate/tricarboxylate carrier (fum:succ), mitochondrial (r0821)
   fumarate [cytosol] + succinate [mitochondrion] ⇌ succinate [cytosol] + fumarate [mitochondrion]
   Genes: Slc25a10

119. Dicarboxylate/tricarboxylate carrier (fum:mal-L), mitochondrial (r0822)
   fumarate [cytosol] + (s)-malate(2-) [mitochondrion] ⇌ (s)-malate(2-) [cytosol] + fumarate [mitochondrion]
   Genes: Slc25a10

120. alpha-ketoglutarate/malate transporter (AKGMALtm)
   2-oxoglutarate [mitochondrion] + (s)-malate(2-) [cytosol] ⇌ 2-oxoglutarate [cytosol] + (s)-malate(2-) [mitochondrion]
   Genes: Slc25a11 or Slc25a10

121. Mitochondrial Carrier (MC) TCDB:2.A.29.7.2 (AKGACONtm)
   2-oxoglutarate [cytosol] + cis-aconitate [mitochondrion] ⇌ 2-oxoglutarate [mitochondrion] + cis-aconitate [cytosol]
   Genes: Slc25a1

122. Mitochondrial Carrier (MC) TCDB:2.A.29.7.2 (CITACONtm)
   cis-aconitate [cytosol] + citrate [mitochondrion] ⇌ citrate [cytosol] + cis-aconitate [mitochondrion]
   Genes: Slc25a1

123. Mitochondrial Carrier (MC) TCDB:2.A.29.7.2 (ICITACONtm)
   cis-aconitate [cytosol] + isocitrate [mitochondrion] ⇌ cis-aconitate [mitochondrion] + isocitrate [cytosol]
   Genes: Slc25a1

124. Mitochondrial Carrier (MC) TCDB:2.A.29.7.2 (MALACONtm)
   cis-aconitate [mitochondrion] + (s)-malate(2-) [cytosol] ⇌ cis-aconitate [cytosol] + (s)-malate(2-) [mitochondrion]
   Genes: Slc25a1

125. Mitochondrial Carrier (MC) TCDB:2.A.29.7.2 (OXAACONtm)
   cis-aconitate [mitochondrion] + oxalate [cytosol] ⇌ cis-aconitate [cytosol] + oxalate [mitochondrion]
   Genes: Slc25a1

126. Mitochondrial Carrier (MC) TCDB:2.A.29.7.2 (PEPACONtm)
   cis-aconitate [mitochondrion] + phosphoenolpyruvate [cytosol] ⇌ cis-aconitate [cytosol] + phosphoenolpyruvate [mitochondrion]
   Genes: Slc25a1

127. Mitochondrial Carrier (MC) TCDB:2.A.29.7.2 (SUCCACONtm)
   succinate [cytosol] + cis-aconitate [mitochondrion] ⇌ succinate [mitochondrion] + cis-aconitate [cytosol]
   Genes: Slc25a1

128. succinate transport, mitochondrial (SUCCt2m)
   succinate [cytosol] + phosphate [mitochondrion] ⇌ phosphate [cytosol] + succinate [mitochondrion]
   Genes: Slc25a10

129. Dicarboxylate/tricarboxylate carrier (akg:succ), mitochondrial (r0819)
   2-oxoglutarate [cytosol] + succinate [mitochondrion] ⇌ 2-oxoglutarate [mitochondrion] + succinate [cytosol]
   Genes: Slc25a10

130. Mitochondrial Carrier (MC) TCDB:2.A.29.7.2 (r2373)
   2-oxoglutarate [cytosol] + citrate [mitochondrion] ⇌ 2-oxoglutarate [mitochondrion] + citrate [cytosol]
   Genes: Slc25a1

131. Mitochondrial Carrier (MC) TCDB:2.A.29.7.2 (r2377)
   2-oxoglutarate [cytosol] + cis-aconitate(3-); (1z)-prop-1-ene-1,2,3-tricarboxylat [mitochondrion] ⇌ 2-oxoglutarate [mitochondrion] + cis-aconitate(3-); (1z)-prop-1-ene-1,2,3-tricarboxylat [cytosol]
   Genes: Slc25a1

132. Mitochondrial Carrier (MC) TCDB:2.A.29.7.2 (r2371)
   citrate [mitochondrion] + cis-aconitate(3-); (1z)-prop-1-ene-1,2,3-tricarboxylat [cytosol] ⇌ citrate [cytosol] + cis-aconitate(3-); (1z)-prop-1-ene-1,2,3-tricarboxylat [mitochondrion]
   Genes: Slc25a1

133. Mitochondrial Carrier (MC) TCDB:2.A.29.7.2 (r2378)
   succinate [cytosol] + cis-aconitate(3-); (1z)-prop-1-ene-1,2,3-tricarboxylat [mitochondrion] ⇌ succinate [mitochondrion] + cis-aconitate(3-); (1z)-prop-1-ene-1,2,3-tricarboxylat [cytosol]
   Genes: Slc25a1

134. Mitochondrial Carrier (MC) TCDB:2.A.29.7.2 (r2379)
   (s)-malate(2-) [cytosol] + cis-aconitate(3-); (1z)-prop-1-ene-1,2,3-tricarboxylat [mitochondrion] ⇌ (s)-malate(2-) [mitochondrion] + cis-aconitate(3-); (1z)-prop-1-ene-1,2,3-tricarboxylat [cytosol]
   Genes: Slc25a1

135. Mitochondrial Carrier (MC) TCDB:2.A.29.7.2 (r2380)
   oxalate [cytosol] + cis-aconitate(3-); (1z)-prop-1-ene-1,2,3-tricarboxylat [mitochondrion] ⇌ oxalate [mitochondrion] + cis-aconitate(3-); (1z)-prop-1-ene-1,2,3-tricarboxylat [cytosol]
   Genes: Slc25a1

136. Mitochondrial Carrier (MC) TCDB:2.A.29.7.2 (r2389)
   H+ [cytosol] + 2-oxoglutarate [mitochondrion] + cis-aconitate(3-); (1z)-prop-1-ene-1,2,3-tricarboxylat [cytosol] → H+ [mitochondrion] + 2-oxoglutarate [cytosol] + cis-aconitate(3-); (1z)-prop-1-ene-1,2,3-tricarboxylat [mitochondrion]
   Genes: Slc25a1

137. Mitochondrial Carrier (MC) TCDB:2.A.29.7.2 (r2394)
   phosphoenolpyruvate [cytosol] + cis-aconitate(3-); (1z)-prop-1-ene-1,2,3-tricarboxylat [mitochondrion] ⇌ phosphoenolpyruvate [mitochondrion] + cis-aconitate(3-); (1z)-prop-1-ene-1,2,3-tricarboxylat [cytosol]
   Genes: Slc25a1

138. Mitochondrial Carrier (MC) TCDB:2.A.29.7.2 (r2390)
   H+ [cytosol] + succinate [mitochondrion] + cis-aconitate(3-); (1z)-prop-1-ene-1,2,3-tricarboxylat [cytosol] → H+ [mitochondrion] + succinate [cytosol] + cis-aconitate(3-); (1z)-prop-1-ene-1,2,3-tricarboxylat [mitochondrion]
   Genes: Slc25a1

139. Mitochondrial Carrier (MC) TCDB:2.A.29.2.2 (r0829)
   succinate [cytosol] + sulfate [mitochondrion] ⇌ succinate [mitochondrion] + sulfate [cytosol]
   Genes: Slc25a10